AGORA2 Enterococcus faecium UAA724: genome-scale metabolic model of Enterococcus faecium UAA724 (version 2.01)
AGORA2 reconstructs the metabolism of human-associated microbes: drafts from KBase/ModelSEED refined with the DEMETER pipeline (Heinken et al. 2023, PMID 36658342).

The model has 1076 reactions, 952 metabolites and 767 genes. Metabolites by compartment: cytosol 802, extracellular space 150.

Subsystems (reactions, genes):
- Exchange/demand reaction: 163, 111
- Transport, extracellular: 157, 194
- Glycerophospholipid metabolism: 112, 22
- Fatty acid synthesis: 101, 6
- Cell wall biosynthesis: 57, 27
- Nucleotide interconversion: 57, 33
- Glycolysis/gluconeogenesis: 29, 45
- Pentose phosphate pathway: 25, 25
- Pyrimidine synthesis: 22, 16
- Ubiquinone and other terpenoid-quinone biosynthesis: 19, 2
- Pyruvate metabolism: 18, 20
- Peptide metabolism: 18, 3
- Arginine and proline metabolism: 13, 15
- Methionine and cysteine metabolism: 13, 19
- Aminosugar metabolism: 12, 12
- Terpenoid backbone biosynthesis: 12, 4
- Fructose and mannose metabolism: 12, 12
- Pentose and glucuronate interconversions: 11, 13
- Purine synthesis: 11, 12
- Phenylalanine metabolism: 11, 14
- Folate metabolism: 11, 14
- Galactose metabolism: 10, 9
- NAD metabolism: 10, 8
- CoA synthesis: 9, 10
- Starch and sucrose metabolism: 9, 11
- Glycine, serine, alanine, and threonine metabolism: 8, 8
- Lysine metabolism: 7, 6
- Purine catabolism: 7, 6
- Valine, leucine, and isoleucine metabolism: 7, 4
- Plant polysaccharide degradation: 7, 3
- Pyrimidine catabolism: 7, 7
- Vitamin B12 metabolism: 6, 0
- Alanine and aspartate metabolism: 6, 8
- Glutamate metabolism: 6, 6
- Reactions with no subsystem: 6, 6
- Tyrosine metabolism: 5, 9
- Squalene and cholesterol synthesis: 5, 5
- Citric acid cycle: 5, 5
- Thiamine metabolism: 5, 6
- Propanoate metabolism: 4, 4
- Nucleotide salvage pathway: 4, 5
- Glutathione metabolism: 4, 5
- Drug metabolism: 4, 3
- Cholesterol metabolism: 4, 4
- Vitamin B6 metabolism: 4, 5
- Vitamin B2 metabolism: 4, 7
- Bile acid metabolism: 4, 2
- Glyoxylate and dicarboxylate metabolism: 3, 2
- Inositol phosphate metabolism: 3, 1
- Benzoate degradation: 2, 2
- Butanoate metabolism: 2, 1
- Fatty acid oxidation: 2, 4
- Nucleotide sugar metabolism: 2, 2
- Urea cycle: 2, 1
- Others: 2, 5
- ROS detoxification: 2, 2
- Methane metabolism: 1, 1
- Phosphonate and phosphinate metabolism: 1, 1
- Biotin metabolism: 1, 3
- Heme synthesis: 1, 1
- Heparan sulfate degradation: 1, 2
- tRNA Charging: 1, 1
- Miscellaneous: 1, 0
- Selenoamino acid metabolism: 1, 1
- Biosynthesis of siderophore group nonribosomal peptides: 1, 2
- Aminophosphonate metabolism: 1, 2
- Oxidative phosphorylation: 1, 1
- Lipoate metabolism: 1, 1
- Lipopolysaccharide biosynthesis: 1, 1
- Sulfur metabolism: 1, 2
- Unassigned: 1, 3